GCA_002925905.1 (dienerlab/2026_strain_course): adenine and adenosine salvage V
Organism: an organism or community that the file does not name
15 reactions and 6 genes.

1. ATP:guanosine 5'-phosphotransferase, EC 2.7.1.73
   ATP + Guanosine → H+ + ADP + GMP  (cytosol)
   Genes: PRDB01000010_1_155

2. Adenosine aminohydrolase, EC 3.5.4.4
   H2O + H+ + Adenosine → NH3 + Inosine  (cytosol)
   Genes: PRDB01000005_1_138 or PRDB01000006_1_83

3. ATP:inosine 5'-phosphotransferase, EC 2.7.1.73
   ATP + Inosine → H+ + ADP + IMP  (cytosol)
   Genes: PRDB01000010_1_155

4. inosine:phosphate alpha-D-ribosyltransferase, EC 2.4.2.1
   Phosphate + Inosine ⇌ Ribose 1-phosphate + HYXN  (cytosol)
   Genes: PRDB01000001_1_933 or PRDB01000005_1_138 or PRDB01000009_1_8

5. Deoxyinosine:orthophosphate ribosyltransferase, EC 2.4.2.2, 2.4.2.4
   Phosphate + Deoxyinosine ⇌ HYXN + deoxyribose-1-phosphate  (cytosol)
   Genes: PRDB01000001_1_931 or PRDB01000001_1_933 or PRDB01000005_1_138 or PRDB01000009_1_8

6. Deoxyguanosine:orthophosphate ribosyltransferase, EC 2.4.2.2, 2.4.2.4
   Phosphate + Deoxyguanosine ⇌ Guanine + deoxyribose-1-phosphate  (cytosol)
   Genes: PRDB01000001_1_931 or PRDB01000001_1_933 or PRDB01000005_1_138 or PRDB01000009_1_8

7. guanosine:phosphate alpha-D-ribosyltransferase, EC 2.4.2.1
   Phosphate + Guanosine ⇌ Ribose 1-phosphate + Guanine  (cytosol)
   Genes: PRDB01000001_1_933 or PRDB01000005_1_138 or PRDB01000009_1_8

8. Adenosine:phosphate alpha-D-ribosyltransferase, EC 2.4.2.1
   Phosphate + Adenosine ⇌ Adenine + Ribose 1-phosphate  (cytosol)
   Genes: PRDB01000001_1_933 or PRDB01000005_1_138 or PRDB01000009_1_8

9. Deoxyadenosine:orthophosphate ribosyltransferase, EC 2.4.2.1
   Phosphate + Deoxyadenosine ⇌ Adenine + deoxyribose-1-phosphate  (cytosol)
   Genes: PRDB01000001_1_933 or PRDB01000005_1_138 or PRDB01000009_1_8

10. deoxyuridine:orthophosphate 2-deoxy-D-ribosyltransferase, EC 2.4.2.2, 2.4.2.4
   Phosphate + Deoxyuridine ⇌ Uracil + deoxyribose-1-phosphate  (cytosol)
   Genes: PRDB01000001_1_931 or PRDB01000001_1_933 or PRDB01000005_1_138 or PRDB01000009_1_8

11. purine-nucleoside:phosphate ribosyltransferase, EC 2.4.2.1
   Phosphate + Nebularine ⇌ Ribose 1-phosphate + Purine  (cytosol)
   Genes: PRDB01000001_1_933 or PRDB01000005_1_138 or PRDB01000009_1_8

12. N-Ribosylnicotinamide:orthophosphate ribosyltransferase, EC 2.4.2.1
   Phosphate + N-Ribosylnicotinamide → H+ + Ribose 1-phosphate + Nicotinamide  (cytosol)
   Genes: PRDB01000001_1_933 or PRDB01000005_1_138 or PRDB01000009_1_8

13. Nicotinate D-ribonucleoside:orthophosphate ribosyltransferase, EC 2.4.2.1
   Phosphate + Nicotinate D-ribonucleoside → H+ + Ribose 1-phosphate + Niacin  (cytosol)
   Genes: PRDB01000001_1_933 or PRDB01000005_1_138 or PRDB01000009_1_8

14. Xanthosine:orthophosphate ribosyltransferase, EC 2.4.2.1
   Phosphate + Xanthosine → Ribose 1-phosphate + XAN  (cytosol)
   Genes: PRDB01000001_1_933 or PRDB01000005_1_138 or PRDB01000009_1_8

15. Deoxyadenosine aminohydrolase, EC 3.5.4.4
   H2O + H+ + Deoxyadenosine → NH3 + Deoxyinosine  (cytosol)
   Genes: PRDB01000005_1_138 or PRDB01000006_1_83